One subsystem of GCF_022132425.1 (pascalaldo/bigg_models_data), a genome-scale metabolic model of an organism or community that the file does not name: 43 reactions and 14 genes.
The model file names no subsystems; reactions are grouped by the subsystem or pathway that their identifiers have in BiGG, VMH, KEGG or MetaCyc, so a group may be only a fragment of its pathway.

1. Adenylate kinase (Inorganic triphosphate), EC 2.7.4.3
   AMP + Inorganic triphosphate <-> ADP + Diphosphate  (cytosol)
   Genes: CLOINNGCF_022132425_18745
   MetaNetX MNXR95451

2. Adenylate kinase (Inorganic triphosphate)
   AMP + Inorganic triphosphate <-> ADP + Diphosphate  (cytosol)
   Genes: CLOINNGCF_022132425_18745

3. NCAIR synthetase and NCAIR mutase
   5-amino-1-(5-phospho-D-ribosyl)imidazole + ATP + Bicarbonate -> 5-amino-1-(5-phospho-D-ribosyl)imidazole-4-carboxylate + ADP + H+ + Phosphate  (cytosol)
   Genes: CLOINNGCF_022132425_03250

4. DTTP cytidine 5'-phosphotransferase
   Cytidine + DTTP <-> CMP + DTDP + H+  (cytosol)
   Genes: CLOINNGCF_022132425_05390

5. NAD kinase dTTP
   DTTP + NAD+ <-> DTDP + NADP+ + H+  (cytosol)
   Genes: CLOINNGCF_022132425_03470

6. CMP deaminase, EC 3.5.4.12
   CMP + H2O + H+ -> Ammonium + UMP  (cytosol)
   Genes: CLOINNGCF_022132425_14715
   MetaNetX MNXR96803

7. CTP synthase  NH3, EC 6.3.4.2
   ATP + Ammonium + UTP -> ADP + CTP + 2 H+ + Phosphate  (cytosol)
   Genes: CLOINNGCF_022132425_01195
   Rhea 16597, 16598; KEGG R00571; MetaNetX MNXR96944

8. Cytidine kinase (ATP)
   ATP + Cytidine -> ADP + CMP + H+  (cytosol)
   Genes: CLOINNGCF_022132425_05390

9. Cytidine kinase (GTP)
   Cytidine + GTP -> CMP + GDP + H+  (cytosol)
   Genes: CLOINNGCF_022132425_05390

10. Cytidylate kinase (dCMP,dGTP)
   Cytidine + DGTP <-> CMP + DGDP + H+  (cytosol)
   Genes: CLOINNGCF_022132425_05390

11. DATP cytidine 5'-phosphotransferase
   Cytidine + DATP -> CMP + DADP + H+  (cytosol)
   Genes: CLOINNGCF_022132425_05390

12. DATP uridine 5'-phosphotransferase
   DATP + Uridine -> DADP + UMP + H+  (cytosol)
   Genes: CLOINNGCF_022132425_05390

13. DCTP cytidine 5'-phosphotransferase
   Cytidine + DCTP -> CMP + DCDP + H+  (cytosol)
   Genes: CLOINNGCF_022132425_05390

14. DGTP uridine 5'-phosphotransferase
   DGTP + Uridine -> DGDP + UMP + H+  (cytosol)
   Genes: CLOINNGCF_022132425_05390

15. Dihydoorotic acid dehydrogenase NAD
   (S)-Dihydroorotate + NAD+ -> H+ + NADH + Orotate  (cytosol)
   Genes: CLOINNGCF_022132425_16570 and CLOINNGCF_022132425_16575

16. Deoxyribokinase
   ATP + Deoxyribose -> 2-Deoxy-D-ribose 5-phosphate + ADP + H+  (cytosol)
   Genes: CLOINNGCF_022132425_17360

17. DTTP uridine 5'-phosphotransferase
   DTTP + Uridine -> DTDP + UMP + H+  (cytosol)
   Genes: CLOINNGCF_022132425_05390

18. DUTP cytidine 5'-phosphotransferase
   Cytidine + DUTP -> CMP + DUDP + H+  (cytosol)
   Genes: CLOINNGCF_022132425_05390

19. Deoxyuridine phosphorylase
   Deoxyuridine + Phosphate <-> 2-Deoxy-D-ribose 1-phosphate + Uracil  (cytosol)
   Genes: CLOINNGCF_022132425_00860 or CLOINNGCF_022132425_10615

20. Purine-nucleoside phosphorylase (Deoxyadenosine)
   Deoxyadenosine + Phosphate <-> 2-Deoxy-D-ribose 1-phosphate + Adenine  (cytosol)
   Genes: CLOINNGCF_022132425_10615

21. Purine-nucleoside phosphorylase (Deoxyguanosine)
   Deoxyguanosine + Phosphate <-> 2-Deoxy-D-ribose 1-phosphate + Guanine  (cytosol)
   Genes: CLOINNGCF_022132425_10615

22. Purine-nucleoside phosphorylase (Deoxyinosine)
   Deoxyinosine + Phosphate <-> 2-Deoxy-D-ribose 1-phosphate + Hypoxanthine  (cytosol)
   Genes: CLOINNGCF_022132425_10615

23. Purine-nucleoside phosphorylase (Inosine)
   Inosine + Phosphate <-> Hypoxanthine + Alpha-D-Ribose 1-phosphate  (cytosol)
   Genes: CLOINNGCF_022132425_10615

24. Purine-nucleoside phosphorylase (Adenosine)
   Adenosine + Phosphate <-> Adenine + Alpha-D-Ribose 1-phosphate  (cytosol)
   Genes: CLOINNGCF_022132425_10615

25. Purine-nucleoside phosphorylase (Xanthosine)
   Phosphate + Xanthosine <-> Alpha-D-Ribose 1-phosphate + Xanthine  (cytosol)
   Genes: CLOINNGCF_022132425_10615

26. Pyrimidine-nucleoside phosphorylase (cytosine)
   Cytidine + Phosphate <-> Cytosine + Alpha-D-Ribose 1-phosphate  (cytosol)
   Genes: CLOINNGCF_022132425_00860

27. DUTP uridine 5'-phosphotransferase
   DUTP + Uridine -> DUDP + UMP + H+  (cytosol)
   Genes: CLOINNGCF_022132425_05390

28. 5-Methylcytosine aminohydrolase, EC 3.5.4.1
   5-Methylcytosine + H2O + H+ -> Ammonium + Thymine  (cytosol)
   Genes: CLOINNGCF_022132425_03500
   Rhea 30759, 30760; KEGG R01411; MetaNetX MNXR101425

29. Nucleoside triphosphate pyrophosphorylase (ditp)
   DITP(4-) + H2O -> DIMP C10H12N4O7P + Diphosphate + H+  (cytosol)
   Genes: CLOINNGCF_022132425_04300

30. Nucleoside triphosphate pyrophosphorylase (xtp)
   H2O + XTP -> Diphosphate + Xanthosine 5'-phosphate + H+  (cytosol)
   Genes: CLOINNGCF_022132425_04300

31. Nucleoside triphosphate pyrophosphorylase (dgtp)
   DGTP + H2O -> DGMP + Diphosphate + H+  (cytosol)
   Genes: CLOINNGCF_022132425_04300

32. Nucleoside triphosphate pyrophosphorylase (gtp)
   GTP + H2O -> GMP + Diphosphate + H+  (cytosol)
   Genes: CLOINNGCF_022132425_04300

33. Nucleoside triphosphate pyrophosphorylase (utp)
   H2O + UTP -> Diphosphate + UMP + H+  (cytosol)
   Genes: CLOINNGCF_022132425_04300

34. Nucleoside triphosphate pyrophosphorylase (itp)
   H2O + ITP -> IMP + Diphosphate + H+  (cytosol)
   Genes: CLOINNGCF_022132425_04300

35. Purine-nucleoside phosphorylase (Guanosine)
   Guanosine + Phosphate -> Guanine + Alpha-D-Ribose 1-phosphate  (cytosol)
   Genes: CLOINNGCF_022132425_10615

36. Pyrimidine-nucleoside phosphorylase (uracil)
   Phosphate + Uridine -> Alpha-D-Ribose 1-phosphate + Uracil  (cytosol)
   Genes: CLOINNGCF_022132425_00860

37. UTP cytidine 5'-phosphotransferase
   Cytidine + UTP -> CMP + UDP + H+  (cytosol)
   Genes: CLOINNGCF_022132425_05390

38. DCTP uridine 5'-phosphotransferase
   DCTP + Uridine -> DCDP + UMP + H+  (cytosol)
   Genes: CLOINNGCF_022132425_05390

39. UTP uridine 5'-phosphotransferase
   Uridine + UTP -> UDP + UMP + H+  (cytosol)
   Genes: CLOINNGCF_022132425_05390

40. Uridine kinase (ATP:Uridine)
   ATP + Uridine -> ADP + UMP + H+  (cytosol)
   Genes: CLOINNGCF_022132425_05390

41. Uridine kinase (GTP:Uridine)
   GTP + Uridine -> GDP + UMP + H+  (cytosol)
   Genes: CLOINNGCF_022132425_05390

42. Uridine kinase (ITP:Uridine)
   ITP + Uridine -> IDP + UMP + H+  (cytosol)
   Genes: CLOINNGCF_022132425_05390

43. ITP cytidine 5'-phosphotransferase
   Cytidine + ITP -> CMP + IDP + H+  (cytosol)
   Genes: CLOINNGCF_022132425_01285

Genes: CLOINNGCF_022132425_18745, CLOINNGCF_022132425_03250, CLOINNGCF_022132425_05390, CLOINNGCF_022132425_14715, CLOINNGCF_022132425_01195, CLOINNGCF_022132425_16570, CLOINNGCF_022132425_16575, CLOINNGCF_022132425_17360, CLOINNGCF_022132425_00860, CLOINNGCF_022132425_10615, CLOINNGCF_022132425_03500, CLOINNGCF_022132425_03470, CLOINNGCF_022132425_04300, CLOINNGCF_022132425_01285

Subsystem: Nucleotide Metabolism